EMBL GEMs Intestinimonas butyriciproducens AF211: Pyruvate metabolism
Organism: Intestinimonas butyriciproducens AF211
10 reactions and 10 genes.
The model file names no subsystems; reactions are grouped by the subsystem or pathway that their identifiers have in BiGG, VMH, KEGG or MetaCyc, so a group may be only a fragment of its pathway.

reaction | equation | compartment | EC | gene rule | PMID
Acetate kinase | Acetate + ATP <=> Acetyl phosphate + ADP | cytosol | 2.7.2.15 | WP_058117328.1 | -
Phosphotransacetylase | Acetyl-CoA + Phosphate <=> Acetyl phosphate + CoA | cytosol | 2.3.1.8 | SRB521_RS15555 or WP_033118802.1 | -
Alcohol dehydrogenase (ethanol) | Ethanol + NAD+ <=> Acetaldehyde + H+ + NADH | cytosol | 1.1.1.71 | WP_058117001.1 or SRB521_RS04340 | -
Acetaldehyde dehydrogenase (acetylating) | Acetaldehyde + CoA + NAD+ <=> Acetyl-CoA + H+ + NADH | cytosol | 1.2.1.10 | WP_082636189.1 | -
Aldose reductase (acetol) | Acetol + H+ + NADPH => (S)-Propane-1,2-diol + NADP+ | cytosol | - | WP_058117934.1 | -
Lactate racemase | L-Lactate <=> D-Lactate | cytosol | 5.1.2.1 | WP_033118556.1 | -
D-lactate dehydrogenase | D-Lactate + NAD+ <=> H+ + NADH + Pyruvate | cytosol | 1.1.1.28 | WP_058117318.1 | -
D-Lactaldehyde NAD+ oxidoreductase (glutathione-formylating) | Reduced glutathione + D-Lactaldehyde + NAD+ <=> H+ + (R)-S-Lactoylglutathione + NADH | cytosol | - | - | -
Oxaloacetate decarboxylase | H+ + Oxaloacetate => CO2 + Pyruvate | cytosol | 4.1.1.3 | WP_033118468.1 | -
Oxaloacetate decarboxylase sodium pump | H+ [cytosol] + 2 Sodium [cytosol] + Oxaloacetate [cytosol] => CO2 [cytosol] + Pyruvate [cytosol] + 2 Sodium [periplasm] | several | - | - | -

Genes: WP_082636189.1, WP_058117328.1, WP_058117001.1, SRB521_RS04340, WP_058117934.1, WP_033118556.1, WP_058117318.1, WP_033118468.1, SRB521_RS15555, WP_033118802.1